One subsystem of SRR9219983.asm1 (Gibbons-Lab/2021_microbiome_course_data), a genome-scale metabolic model of an organism or community that the file does not name: 3 reactions and 1 gene.
The model file names no subsystems; reactions are grouped by the subsystem or pathway that their identifiers have in BiGG, VMH, KEGG or MetaCyc, so a group may be only a fragment of its pathway.

1. GDOCBIK
   Adenosyl cobinamide + GTP ⇌ Adenosyl cobinamide phosphate + GDP + H+  (cytosol)

2. SAMU3
   S-Adenosyl-L-methionine + 7 H+ + Uroporphyrinogen III → S-Adenosyl-L-homocysteine + Precorrin-1  (cytosol)
   Genes: k141_157_58

3. ALMPC
   S-Adenosyl-L-methionine + Precorrin-1 → S-Adenosyl-L-homocysteine + Dihydrosirohydrochlorin + 8 H+  (cytosol)
   Genes: k141_157_58

Subsystem: Vitamin B12 and protoheme metabolism